model_lplantarum_diamond (BioSystemsUM/merlinv4_paper): Fructose and mannose metabolism
Organism: Lactiplantibacillus plantarum WCFS1
13 reactions and 14 genes.

1. D-Fructose 1-phosphate <=> Glycerone phosphate + D-Glyceraldehyde, EC 4.1.2.13
   D-Fructose 1-phosphate ⇌ D-Glyceraldehyde + Glycerone phosphate  (inside)
   Genes: lp_0330
   KEGG R02568

2. D-Glyceraldehyde 3-phosphate <=> Glycerone phosphate, EC 5.3.1.1
   D-Glyceraldehyde 3-phosphate ⇌ Glycerone phosphate  (inside)
   Genes: lp_0791
   KEGG R01015

3. beta-D-Fructose 1,6-bisphosphate <=> Glycerone phosphate + D-Glyceraldehyde 3-phosphate, EC 4.1.2.13
   beta-D-Fructose 1,6-bisphosphate ⇌ Glycerone phosphate + D-Glyceraldehyde 3-phosphate  (inside)
   Genes: lp_0330
   KEGG R01070

4. L-Rhamnulose 1-phosphate <=> Glycerone phosphate + (S)-Lactaldehyde, EC 4.1.2.19
   L-Rhamnulose 1-phosphate ⇌ Glycerone phosphate + (S)-Lactaldehyde  (inside)
   Genes: lp_3592
   KEGG R02263

5. D-Sorbitol + NAD+ <=> D-Fructose + NADH + H+, EC 1.1.1.14, 1.1.1.15
   D-Sorbitol + NAD+ ⇌ H+ + NADH + D-Fructose  (inside)
   Genes: lp_3545
   KEGG R00875

6. ATP + D-Fructose <=> ADP + beta-D-Fructose 6-phosphate, EC 2.7.1.1, 2.7.1.4
   ATP + D-Fructose ⇌ ADP + beta-D-Fructose 6-phosphate  (inside)
   Genes: lp_0184 or lp_3637
   KEGG R00867

7. ATP + beta-D-Fructose 6-phosphate <=> ADP + beta-D-Fructose 1,6-bisphosphate, EC 2.7.1.11
   ATP + beta-D-Fructose 6-phosphate ⇌ beta-D-Fructose 1,6-bisphosphate + ADP  (inside)
   Genes: lp_1898
   KEGG R04779

8. ATP + D-Fructose 1-phosphate <=> ADP + beta-D-Fructose 1,6-bisphosphate, EC 2.7.1.56
   D-Fructose 1-phosphate + ATP ⇌ beta-D-Fructose 1,6-bisphosphate + ADP  (inside)
   Genes: lp_2096
   KEGG R02071

9. D-Mannose 6-phosphate <=> beta-D-Fructose 6-phosphate, EC 5.3.1.8
   D-Mannose 6-phosphate ⇌ beta-D-Fructose 6-phosphate  (inside)
   Genes: lp_2384
   KEGG R01819

10. D-Mannitol 1-phosphate + NAD+ <=> beta-D-Fructose 6-phosphate + NADH + H+, EC 1.1.1.17
   D-Mannitol 1-phosphate + NAD+ ⇌ H+ + NADH + beta-D-Fructose 6-phosphate  (inside)
   Genes: lp_0233
   KEGG R02703

11. L-Rhamnose <=> L-Rhamnulose, EC 5.3.1.14
   L-Rhamnose ⇌ L-Rhamnulose  (inside)
   Genes: lp_3593
   KEGG R02437

12. ATP + L-Rhamnulose <=> ADP + L-Rhamnulose 1-phosphate, EC 2.7.1.5
   L-Rhamnulose + ATP ⇌ ADP + L-Rhamnulose 1-phosphate  (inside)
   Genes: lp_3595
   KEGG R03014

13. D-Allose 6-phosphate <=> D-Allulose 6-phosphate, EC 5.3.1.6
   D-Allose 6-phosphate ⇌ D-Allulose 6-phosphate  (inside)
   Genes: lp_0602 or lp_0354
   KEGG R09030